# Aminoacyl-tRNA biosynthesis - Neisseria meningitidis NZ-05/33 (serogroup B)
KEGG pathway nmz00970
Organism: Neisseria meningitidis NZ-05/33 (serogroup B) (Prokaryotes > Bacteria > Betaproteobacteria > Neisseria)
Genes are placed on KEGG's reference pathway by orthology. The organism may not use every step.
Class: Genetic Information Processing > Translation

[Reactions]
  L-Asparaginyl-tRNA(Asn) => L-Aspartyl-tRNA(Asn). L-Asparaginyl-tRNA(Asn) + L-Glutamate + Orthophosphate + ADP <=> L-Aspartyl-tRNA(Asn) + L-Glutamine + ATP + H2O (R04212, EC 6.3.5.6). Catalysed by aspartyl-tRNA(Asn)/glutamyl-tRNA(Gln) amidotransferase subunit A: gatA (NMBNZ0533_1343); aspartyl-tRNA(Asn)/glutamyl-tRNA(Gln) amidotransferase subunit B: gatB (NMBNZ0533_1345); aspartyl-tRNA(Asn)/glutamyl-tRNA(Gln) amidotransferase subunit C: gatC (NMBNZ0533_1342).
  Glutaminyl-tRNA => L-Glutamyl-tRNA(Gln). Glutaminyl-tRNA + L-Glutamate + Orthophosphate + ADP <=> L-Glutamyl-tRNA(Gln) + L-Glutamine + ATP + H2O (R03905, EC 6.3.5.7). Catalysed by aspartyl-tRNA(Asn)/glutamyl-tRNA(Gln) amidotransferase subunit A: gatA; aspartyl-tRNA(Asn)/glutamyl-tRNA(Gln) amidotransferase subunit B: gatB; aspartyl-tRNA(Asn)/glutamyl-tRNA(Gln) amidotransferase subunit C: gatC.
  L-Glutamate => L-Glutamyl-tRNA(Glu). tRNA(Glu) + L-Glutamate + ATP <=> L-Glutamyl-tRNA(Glu) + Diphosphate + AMP (R05578, EC 6.1.1.17). Catalysed by glutamyl-tRNA synthetase: gltX (NMBNZ0533_0003).

[Other genes on the map]
  NMBNZ0533_0060: tRNA-Ala [K14218]
  NMBNZ0533_0303: tRNA-Ala [K14218]
  NMBNZ0533_1633: tRNA-Ala [K14218]
  NMBNZ0533_1842: tRNA-Ala [K14218]
  NMBNZ0533_1947: tRNA-Ala [K14218]
  NMBNZ0533_0792: tRNA-Arg [K14219]
  NMBNZ0533_1432: tRNA-Arg [K14219]
  NMBNZ0533_1656: tRNA-Arg [K14219]
  NMBNZ0533_1917: tRNA-Arg [K14219]
  NMBNZ0533_2009: tRNA-Arg [K14219]
  NMBNZ0533_1505: tRNA-Asn [K14220]
  NMBNZ0533_1771: tRNA-Asn [K14220]
  NMBNZ0533_0213: tRNA-Asp [K14221]
  NMBNZ0533_0215: tRNA-Asp [K14221]
  NMBNZ0533_1562: tRNA-Cys [K14222]
  NMBNZ0533_0919: tRNA-Gln [K14223]
  NMBNZ0533_0920: tRNA-Gln [K14223]
  NMBNZ0533_0921: tRNA-Gln [K14223]
  NMBNZ0533_0793: tRNA-Glu [K14224]
  NMBNZ0533_1433: tRNA-Glu [K14224]
  NMBNZ0533_1592: tRNA-Glu [K14224]
  NMBNZ0533_0125: tRNA-Gly [K14225]
  NMBNZ0533_1563: tRNA-Gly [K14225]
  NMBNZ0533_1564: tRNA-Gly [K14225]
  NMBNZ0533_1565: tRNA-Gly [K14225]
  NMBNZ0533_1566: tRNA-Gly [K14225]
  NMBNZ0533_2008: tRNA-His [K14226]
  NMBNZ0533_0059: tRNA-Ile [K14227]
  NMBNZ0533_0302: tRNA-Ile [K14227]
  NMBNZ0533_1634: tRNA-Ile [K14227]
  NMBNZ0533_1948: tRNA-Ile [K14227]
  NMBNZ0533_0439: tRNA-Leu [K14228]
  NMBNZ0533_1172: tRNA-Leu [K14228]
  NMBNZ0533_1173: tRNA-Leu [K14228]
  NMBNZ0533_1218: tRNA-Leu [K14228]
  NMBNZ0533_1551: tRNA-Leu [K14228]
  NMBNZ0533_1561: tRNA-Leu [K14228]
  NMBNZ0533_0013: tRNA-Lys [K14229]
  NMBNZ0533_0477: tRNA-Lys [K14229]
  NMBNZ0533_1679: tRNA-Met [K14230]
  NMBNZ0533_1841: tRNA-Met [K14230]
  NMBNZ0533_1973: tRNA-Met [K14230]
  NMBNZ0533_1889: tRNA-Phe [K14231]
  NMBNZ0533_0567: tRNA-Pro [K14232]
  NMBNZ0533_0685: tRNA-Pro [K14232]
  NMBNZ0533_2010: tRNA-Pro [K14232]
  NMBNZ0533_0723: tRNA-Ser [K14233]
  NMBNZ0533_0944: tRNA-Ser [K14233]
  NMBNZ0533_0945: tRNA-Ser [K14233]
  NMBNZ0533_1171: tRNA-Ser [K14233]
  NMBNZ0533_0126: tRNA-Thr [K14234]
  NMBNZ0533_0193: tRNA-Thr [K14234]
  NMBNZ0533_0912: tRNA-Thr [K14234]
  NMBNZ0533_0913: tRNA-Thr [K14234]
  NMBNZ0533_0128: tRNA-Trp [K14235]
  NMBNZ0533_0124: tRNA-Tyr [K14236]
  NMBNZ0533_0212: tRNA-Val [K14237]
  NMBNZ0533_0214: tRNA-Val [K14237]
  NMBNZ0533_0767: tRNA-Val [K14237]
